# 2-Oxocarboxylic acid metabolism - Acinetobacter baumannii SDF
KEGG pathway abm01210
Organism: Acinetobacter baumannii SDF (Prokaryotes > Bacteria > other Gammaproteobacteria > Acinetobacter)
Genes are placed on KEGG's reference pathway by orthology. The organism may not use every step.
Class: Pathway map

## Valine/isoleucine biosynthesis, pyruvate => valine / 2-oxobutanoate => isoleucine (module M00019, complete in this genome)
1. Pyruvate => (S)-2-Acetolactate. (S)-2-Acetolactate + CO2 <=> 2 Pyruvate (R00226, EC 2.2.1.6). Catalysed by acetolactate synthase I/II/III large subunit: ilvI (ABSDF2977); acetolactate synthase I/III small subunit: ilvH (ABSDF2976).
2. (S)-2-Acetolactate <=> 3-Hydroxy-3-methyl-2-oxobutanoic acid (R05071, EC 1.1.1.86). Catalysed by ketol-acid reductoisomerase: ilvC (ABSDF2975).
3. 3-Hydroxy-3-methyl-2-oxobutanoic acid => (R)-2,3-Dihydroxy-3-methylbutanoate. (R)-2,3-Dihydroxy-3-methylbutanoate + NADP+ <=> 3-Hydroxy-3-methyl-2-oxobutanoic acid + NADPH + H+ (R04440, EC 1.1.1.86). Catalysed by ketol-acid reductoisomerase: ilvC.
* Alternative to steps 2-3: (S)-2-Acetolactate => (R)-2,3-Dihydroxy-3-methylbutanoate. (R)-2,3-Dihydroxy-3-methylbutanoate + NADP+ <=> (S)-2-Acetolactate + NADPH + H+ (R04439, EC 1.1.1.86). Catalysed by ketol-acid reductoisomerase: ilvC.
4. (R)-2,3-Dihydroxy-3-methylbutanoate => 3-Methyl-2-oxobutanoic acid. (R)-2,3-Dihydroxy-3-methylbutanoate <=> 3-Methyl-2-oxobutanoic acid + H2O (R04441, EC 4.2.1.9). Catalysed by dihydroxy-acid dehydratase: ilvD (ABSDF3647).
5. 3-Methyl-2-oxobutanoic acid <=> L-Valine. L-Valine + 2-Oxoglutarate <=> 3-Methyl-2-oxobutanoic acid + L-Glutamate (R01214, EC 2.6.1.42). Catalysed by branched-chain amino acid aminotransferase: ilvE (ABSDF0525).
6. New starting compound: 2-Oxobutanoate => (S)-2-Aceto-2-hydroxybutanoate. Pyruvate + 2-Oxobutanoate <=> (S)-2-Aceto-2-hydroxybutanoate + CO2 (R08648, EC 2.2.1.6). Catalysed by acetolactate synthase I/II/III large subunit: ilvI; acetolactate synthase I/III small subunit: ilvH.
7. (S)-2-Aceto-2-hydroxybutanoate <=> (R)-3-Hydroxy-3-methyl-2-oxopentanoate (R05069, EC 1.1.1.86). Catalysed by ketol-acid reductoisomerase: ilvC.
8. (R)-3-Hydroxy-3-methyl-2-oxopentanoate => (R)-2,3-Dihydroxy-3-methylpentanoate. (R)-2,3-Dihydroxy-3-methylpentanoate + NADP+ <=> (R)-3-Hydroxy-3-methyl-2-oxopentanoate + NADPH + H+ (R05068, EC 1.1.1.86). Catalysed by ketol-acid reductoisomerase: ilvC.
9. (R)-2,3-Dihydroxy-3-methylpentanoate => (S)-3-Methyl-2-oxopentanoic acid. (R)-2,3-Dihydroxy-3-methylpentanoate <=> (S)-3-Methyl-2-oxopentanoic acid + H2O (R05070, EC 4.2.1.9). Catalysed by dihydroxy-acid dehydratase: ilvD.
10. (S)-3-Methyl-2-oxopentanoic acid <=> L-Isoleucine. L-Isoleucine + 2-Oxoglutarate <=> (S)-3-Methyl-2-oxopentanoic acid + L-Glutamate (R02199, EC 2.6.1.42). Catalysed by branched-chain amino acid aminotransferase: ilvE.

## Citrate cycle, first carbon oxidation, oxaloacetate => 2-oxoglutarate (module M00010, complete in this genome)
1. Oxaloacetate + Acetyl-CoA => Citrate. Citrate + CoA <=> Acetyl-CoA + H2O + Oxaloacetate (R00351, EC 2.3.3.1, 2.3.3.5). Catalysed by citrate synthase: gltA (ABSDF0770); 2-methylcitrate synthase: prpC (ABSDF0092).
2. Citrate => Isocitrate. Citrate <=> cis-Aconitate + H2O (R01325, EC 4.2.1.3). Catalysed by aconitate hydratase: acnA (ABSDF2964); aconitate hydratase 2 / 2-methylisocitrate dehydratase: acnB (ABSDF1610). Then: Isocitrate <=> cis-Aconitate + H2O (R01900, EC 4.2.1.3). Catalysed by aconitate hydratase: acnA; aconitate hydratase 2 / 2-methylisocitrate dehydratase: acnB. Alternatively: Citrate <=> Isocitrate (R01324, EC 4.2.1.3). Catalysed by aconitate hydratase: acnA; aconitate hydratase 2 / 2-methylisocitrate dehydratase: acnB.
3. Isocitrate => 2-Oxoglutarate. Isocitrate + NADP+ <=> Oxalosuccinate + NADPH + H+ (R01899, EC 1.1.1.42). Catalysed by isocitrate dehydrogenase: idh (ABSDF0995). Then: Oxalosuccinate <=> 2-Oxoglutarate + CO2 (R00268, EC 1.1.1.42). Catalysed by isocitrate dehydrogenase: idh. Alternatively: Isocitrate + NADP+ <=> 2-Oxoglutarate + CO2 + NADPH + H+ (R00267, EC 1.1.1.42). Catalysed by isocitrate dehydrogenase: idh.

## Ornithine biosynthesis, glutamate => ornithine (module M00028, complete in this genome)
1. L-Glutamate => N-Acetyl-L-glutamate. Acetyl-CoA + L-Glutamate <=> CoA + N-Acetyl-L-glutamate (R00259, EC 2.3.1.1). Catalysed by glutamate N-acetyltransferase / amino-acid N-acetyltransferase: argJ (ABSDF2808); amino-acid N-acetyltransferase: argA (ABSDF0039).
2. N-Acetyl-L-glutamate => N-Acetyl-L-glutamate 5-phosphate. ATP + N-Acetyl-L-glutamate <=> ADP + N-Acetyl-L-glutamate 5-phosphate (R02649, EC 2.7.2.8). Catalysed by acetylglutamate kinase: argB (ABSDF2548).
3. N-Acetyl-L-glutamate 5-phosphate => N-Acetyl-L-glutamate 5-semialdehyde. N-Acetyl-L-glutamate 5-semialdehyde + Orthophosphate + NADP+ <=> N-Acetyl-L-glutamate 5-phosphate + NADPH + H+ (R03443, EC 1.2.1.38). Catalysed by N-acetyl-gamma-glutamyl-phosphate reductase: argC (ABSDF2051).
4. N-Acetyl-L-glutamate 5-semialdehyde => N-Acetylornithine. N-Acetylornithine + 2-Oxoglutarate <=> N-Acetyl-L-glutamate 5-semialdehyde + L-Glutamate (R02283, EC 2.6.1.11). Catalysed by acetylornithine/N-succinyldiaminopimelate aminotransferase: argD (ABSDF2088).
5. N-Acetylornithine => L-Ornithine. N-Acetylornithine + L-Glutamate <=> L-Ornithine + N-Acetyl-L-glutamate (R02282, EC 2.3.1.35). Catalysed by glutamate N-acetyltransferase / amino-acid N-acetyltransferase: argJ.

## Leucine biosynthesis, 2-oxoisovalerate => 2-oxoisocaproate (module M00432, complete in this genome)
1. 3-Methyl-2-oxobutanoic acid + Acetyl-CoA => alpha-Isopropylmalate. alpha-Isopropylmalate + CoA <=> Acetyl-CoA + 3-Methyl-2-oxobutanoic acid + H2O (R01213, EC 2.3.3.13). Catalysed by 2-isopropylmalate synthase: leuA (ABSDF3032).
2. alpha-Isopropylmalate => (2R,3S)-3-Isopropylmalate. alpha-Isopropylmalate <=> 2-Isopropylmaleate + H2O (R03968, EC 4.2.1.33). Catalysed by 3-isopropylmalate/(R)-2-methylmalate dehydratase large subunit: leuC (ABSDF3098); 3-isopropylmalate/(R)-2-methylmalate dehydratase small subunit: leuD (ABSDF3097). Then: (2R,3S)-3-Isopropylmalate <=> 2-Isopropylmaleate + H2O (R04001, EC 4.2.1.33). Catalysed by 3-isopropylmalate/(R)-2-methylmalate dehydratase large subunit: leuC; 3-isopropylmalate/(R)-2-methylmalate dehydratase small subunit: leuD.
3. (2R,3S)-3-Isopropylmalate => 4-Methyl-2-oxopentanoate. (2R,3S)-3-Isopropylmalate + NAD+ <=> (2S)-2-Isopropyl-3-oxosuccinate + NADH + H+ (R04426, EC 1.1.1.85). Catalysed by 3-isopropylmalate dehydrogenase: leuB (ABSDF3095). Then: 4-Methyl-2-oxopentanoate + CO2 <=> (2S)-2-Isopropyl-3-oxosuccinate (R01652). Non-enzymatic.

## Ectoine biosynthesis, aspartate => ectoine (module M00033, partly present)
1. L-Aspartate => 4-Phospho-L-aspartate. ATP + L-Aspartate <=> ADP + 4-Phospho-L-aspartate (R00480, EC 2.7.2.4). Catalysed by aspartate kinase: lysC (ABSDF1432).
2. 4-Phospho-L-aspartate => L-Aspartate 4-semialdehyde. L-Aspartate 4-semialdehyde + Orthophosphate + NADP+ <=> 4-Phospho-L-aspartate + NADPH + H+ (R02291, EC 1.2.1.11). Catalysed by aspartate-semialdehyde dehydrogenase: asd (ABSDF3085).
3. L-Aspartate 4-semialdehyde => L-2,4-Diaminobutanoate. L-Glutamate + L-Aspartate 4-semialdehyde <=> 2-Oxoglutarate + L-2,4-Diaminobutanoate (R06977, EC 2.6.1.76). Catalysed by diaminobutyrate-2-oxoglutarate transaminase: dat (ABSDF1093.3).
4. L-2,4-Diaminobutanoate => N(gamma)-Acetyldiaminobutyrate. Reaction R06978. No gene is listed for this step.
5. N(gamma)-Acetyldiaminobutyrate => Ectoine. Reaction R06979. No gene is listed for this step.

## Isoleucine biosynthesis, pyruvate => 2-oxobutanoate (module M00535, partly present)
1. Pyruvate => (R)-2-Methylmalate. Reaction R07399. No gene is listed for this step.
2. (R)-2-Methylmalate => 2-Methylmaleate. (R)-2-Methylmalate <=> 2-Methylmaleate + H2O (R03896, EC 4.2.1.35). Catalysed by 3-isopropylmalate/(R)-2-methylmalate dehydratase large subunit: leuC; 3-isopropylmalate/(R)-2-methylmalate dehydratase small subunit: leuD.
3. 2-Methylmaleate => D-erythro-3-Methylmalate. 2-Methylmaleate + H2O <=> D-erythro-3-Methylmalate (R03898, EC 4.2.1.35). Catalysed by 3-isopropylmalate/(R)-2-methylmalate dehydratase large subunit: leuC; 3-isopropylmalate/(R)-2-methylmalate dehydratase small subunit: leuD.
4. D-erythro-3-Methylmalate => 2-Oxobutanoate. 2-Oxobutanoate + CO2 + NADH + H+ <=> D-erythro-3-Methylmalate + NAD+ (R00994, EC 1.1.1.85). Catalysed by 3-isopropylmalate dehydrogenase: leuB.

## Further reactions
* 2-Oxoglutarate <=> L-Glutamate. L-Alanine + 2-Oxoglutarate <=> Pyruvate + L-Glutamate (R00258, EC 2.6.1.2). Catalysed by alanine-synthesizing transaminase: ABSDF2181.
* Links 2-Oxoglutarate + L-Phenylalanine and L-Glutamate + Phenylpyruvate. L-Phenylalanine + 2-Oxoglutarate <=> Phenylpyruvate + L-Glutamate (R00694, EC 2.6.1.1). Catalysed by aspartate aminotransferase: aspC (ABSDF0966).
* Links 2-Oxoglutarate + L-Tyrosine and L-Glutamate + 3-(4-Hydroxyphenyl)pyruvate. L-Tyrosine + 2-Oxoglutarate <=> 3-(4-Hydroxyphenyl)pyruvate + L-Glutamate (R00734, EC 2.6.1.1). Catalysed by aspartate aminotransferase: aspC.
* 2-Oxoglutarate => Succinyl-CoA. 2-Oxoglutarate + CoA + NAD+ <=> Succinyl-CoA + CO2 + NADH + H+ (R08549, EC 1.2.1.105). Catalysed by 2-oxoglutarate dehydrogenase E1 component: sucA (ABSDF0775); dihydrolipoyl dehydrogenase: ABSDF0493, lpd (ABSDF0777); 2-oxoglutarate dehydrogenase E2 component (dihydrolipoamide succinyltransferase): sucB (ABSDF0776).
* 2-Oxoadipate => Glutaryl-CoA. 2-Oxoadipate + CoA + NAD+ <=> Glutaryl-CoA + CO2 + NADH + H+ (R01933, EC 1.2.1.-). Catalysed by dihydrolipoyl dehydrogenase: ABSDF0493, lpd; 2-oxoglutarate dehydrogenase E2 component (dihydrolipoamide succinyltransferase): sucB.
* Pyruvate => Acetyl-CoA. Pyruvate + CoA + NAD+ <=> Acetyl-CoA + CO2 + NADH + H+ (R00209, EC 1.2.1.104). Catalysed by pyruvate dehydrogenase E1 component: aceE (ABSDF3463); dihydrolipoyl dehydrogenase: ABSDF0493, lpd; pyruvate dehydrogenase E2 component (dihydrolipoyllysine-residue acetyltransferase): aceF (ABSDF3462).
* 3-Methyl-2-oxobutanoic acid => 2-Methylpropanoyl-CoA. 3-Methyl-2-oxobutanoic acid + CoA + NAD+ <=> 2-Methylpropanoyl-CoA + CO2 + NADH + H+ (R01210, EC 1.2.1.25). Catalysed by dihydrolipoyl dehydrogenase: ABSDF0493, lpd.
* 2-Oxobutanoate <=> (S)-2-Aminobutanoate. (S)-2-Aminobutanoate + 2-Oxoglutarate <=> 2-Oxobutanoate + L-Glutamate (R10991, EC 2.6.1.42). Catalysed by branched-chain amino acid aminotransferase: ilvE.
* (S)-3-Methyl-2-oxopentanoic acid => (S)-2-Methylbutanoyl-CoA. (S)-3-Methyl-2-oxopentanoic acid + CoA + NAD+ <=> (S)-2-Methylbutanoyl-CoA + CO2 + NADH + H+ (R03171, EC 1.2.1.25). Catalysed by dihydrolipoyl dehydrogenase: ABSDF0493, lpd.
* Oxaloacetate <=> L-Aspartate. L-Aspartate + 2-Oxoglutarate <=> Oxaloacetate + L-Glutamate (R00355, EC 2.6.1.1). Catalysed by aspartate aminotransferase: aspC.
* alpha-Isopropylmalate => (2R,3S)-3-Isopropylmalate. (2R,3S)-3-Isopropylmalate <=> alpha-Isopropylmalate (R10170, EC 4.2.1.33). Catalysed by 3-isopropylmalate/(R)-2-methylmalate dehydratase large subunit: leuC; 3-isopropylmalate/(R)-2-methylmalate dehydratase small subunit: leuD.
* (2R,3S)-3-Isopropylmalate => 4-Methyl-2-oxopentanoate. (2R,3S)-3-Isopropylmalate + NAD+ <=> 4-Methyl-2-oxopentanoate + CO2 + NADH + H+ (R10052, EC 1.1.1.85). Catalysed by 3-isopropylmalate dehydrogenase: leuB.
* 4-Methyl-2-oxopentanoate <=> L-Leucine. L-Leucine + 2-Oxoglutarate <=> 4-Methyl-2-oxopentanoate + L-Glutamate (R01090, EC 2.6.1.42). Catalysed by branched-chain amino acid aminotransferase: ilvE.
* 4-Methyl-2-oxopentanoate => 3-Methylbutanoyl-CoA. 4-Methyl-2-oxopentanoate + CoA + NAD+ <=> 3-Methylbutanoyl-CoA + CO2 + NADH + H+ (R01651, EC 1.2.1.25). Catalysed by dihydrolipoyl dehydrogenase: ABSDF0493, lpd.
* 2-(2'-Methylthio)ethylmalic acid <=> 3-(2'-Methylthio)ethylmalic acid (R08620, EC 4.2.1.170). Catalysed by 3-isopropylmalate/(R)-2-methylmalate dehydratase large subunit: leuC.
* Links 2-Oxo-5-methylthiopentanoic acid and Homomethionine. 2-Oxo-5-methylthiopentanoic acid + L-Amino acid <=> Homomethionine + 2-Oxo acid (R08622, EC 2.6.1.-). Catalysed by branched-chain amino acid aminotransferase: ilvE.
* 2-(3'-Methylthio)propylmalic acid <=> 3-(3'-Methylthio)propylmalic acid (R08624, EC 4.2.1.170). Catalysed by 3-isopropylmalate/(R)-2-methylmalate dehydratase large subunit: leuC.
* Links 2-Oxo-6-methylthiohexanoic acid and Dihomomethionine. 2-Oxo-6-methylthiohexanoic acid + L-Amino acid <=> Dihomomethionine + 2-Oxo acid (R08626, EC 2.6.1.-). Catalysed by branched-chain amino acid aminotransferase: ilvE.
* 2-(4'-Methylthio)butylmalic acid <=> 3-(4'-Methylthio)butylmalic acid (R08628, EC 4.2.1.170). Catalysed by 3-isopropylmalate/(R)-2-methylmalate dehydratase large subunit: leuC.
* 2-(5'-Methylthio)pentylmalic acid <=> 3-(5'-Methylthio)pentylmalic acid (R08634, EC 4.2.1.170). Catalysed by 3-isopropylmalate/(R)-2-methylmalate dehydratase large subunit: leuC.
* 2-(6'-Methylthio)hexylmalic acid <=> 3-(6'-Methylthio)hexylmalic acid (R08641, EC 4.2.1.170). Catalysed by 3-isopropylmalate/(R)-2-methylmalate dehydratase large subunit: leuC.
* 2-(7'-Methylthio)heptylmalic acid <=> 3-(7'-Methylthio)heptylmalic acid (R08645, EC 4.2.1.170). Catalysed by 3-isopropylmalate/(R)-2-methylmalate dehydratase large subunit: leuC.

## Modules complete in this genome
* Valine/isoleucine biosynthesis, pyruvate => valine / 2-oxobutanoate => isoleucine (M00019)
* Ornithine biosynthesis, glutamate => ornithine (M00028)
* Citrate cycle, first carbon oxidation, oxaloacetate => 2-oxoglutarate (M00010)
* Citrate cycle, second carbon oxidation, 2-oxoglutarate => oxaloacetate (M00011)
* Leucine biosynthesis, 2-oxoisovalerate => 2-oxoisocaproate (M00432)
* Pyruvate oxidation, pyruvate => acetyl-CoA (M00307)
